Pathway: 2-Oxocarboxylic acid metabolism - Brachyspira hyodysenteriae JR80
KEGG pathway bhyj01210
Organism: Brachyspira hyodysenteriae JR80 (Prokaryotes > Bacteria > Spirochaetota > Brachyspira)
Projected from a reference pathway through KEGG orthologs, so not all of it need apply to this organism.
Only part of this genome's gene assignments is listed here.
Class: Pathway map

Valine/isoleucine biosynthesis, pyruvate => valine / 2-oxobutanoate => isoleucine (module M00019, partly present):
1. Pyruvate => (S)-2-Acetolactate. (S)-2-Acetolactate + CO2 <=> 2 Pyruvate (R00226, EC 2.2.1.6). Catalysed by acetolactate synthase I/II/III large subunit: ilvB (JR80WH_000810); acetolactate synthase I/III small subunit: ilvN (JR80WH_000809).
2. (S)-2-Acetolactate <=> 3-Hydroxy-3-methyl-2-oxobutanoic acid (R05071, EC 1.1.1.86). Catalysed by ketol-acid reductoisomerase: ilvC (JR80WH_000808).
3. 3-Hydroxy-3-methyl-2-oxobutanoic acid => (R)-2,3-Dihydroxy-3-methylbutanoate. (R)-2,3-Dihydroxy-3-methylbutanoate + NADP+ <=> 3-Hydroxy-3-methyl-2-oxobutanoic acid + NADPH + H+ (R04440, EC 1.1.1.86). Catalysed by ketol-acid reductoisomerase: ilvC.
- Alternative to steps 2-3: (S)-2-Acetolactate => (R)-2,3-Dihydroxy-3-methylbutanoate. (R)-2,3-Dihydroxy-3-methylbutanoate + NADP+ <=> (S)-2-Acetolactate + NADPH + H+ (R04439, EC 1.1.1.86). Catalysed by ketol-acid reductoisomerase: ilvC.
4. (R)-2,3-Dihydroxy-3-methylbutanoate => 3-Methyl-2-oxobutanoic acid. (R)-2,3-Dihydroxy-3-methylbutanoate <=> 3-Methyl-2-oxobutanoic acid + H2O (R04441, EC 4.2.1.9). Catalysed by dihydroxy-acid dehydratase: ilvD (JR80WH_002596).
5. 3-Methyl-2-oxobutanoic acid <=> L-Valine. Reaction R01214.
6. New starting compound: 2-Oxobutanoate => (S)-2-Aceto-2-hydroxybutanoate. Pyruvate + 2-Oxobutanoate <=> (S)-2-Aceto-2-hydroxybutanoate + CO2 (R08648, EC 2.2.1.6). Catalysed by acetolactate synthase I/II/III large subunit: ilvB; acetolactate synthase I/III small subunit: ilvN.
7. (S)-2-Aceto-2-hydroxybutanoate <=> (R)-3-Hydroxy-3-methyl-2-oxopentanoate (R05069, EC 1.1.1.86). Catalysed by ketol-acid reductoisomerase: ilvC.
8. (R)-3-Hydroxy-3-methyl-2-oxopentanoate => (R)-2,3-Dihydroxy-3-methylpentanoate. (R)-2,3-Dihydroxy-3-methylpentanoate + NADP+ <=> (R)-3-Hydroxy-3-methyl-2-oxopentanoate + NADPH + H+ (R05068, EC 1.1.1.86). Catalysed by ketol-acid reductoisomerase: ilvC.
9. (R)-2,3-Dihydroxy-3-methylpentanoate => (S)-3-Methyl-2-oxopentanoic acid. (R)-2,3-Dihydroxy-3-methylpentanoate <=> (S)-3-Methyl-2-oxopentanoic acid + H2O (R05070, EC 4.2.1.9). Catalysed by dihydroxy-acid dehydratase: ilvD.
10. (S)-3-Methyl-2-oxopentanoic acid <=> L-Isoleucine. Reaction R02199.

Further reactions:
- N-Acetyl-L-glutamate => N-Acetyl-L-glutamate 5-phosphate. ATP + N-Acetyl-L-glutamate <=> ADP + N-Acetyl-L-glutamate 5-phosphate (R02649, EC 2.7.2.8). Catalysed by acetylglutamate kinase: argB (JR80WH_000324).
- N-Acetyl-L-glutamate 5-phosphate => N-Acetyl-L-glutamate 5-semialdehyde. N-Acetyl-L-glutamate 5-semialdehyde + Orthophosphate + NADP+ <=> N-Acetyl-L-glutamate 5-phosphate + NADPH + H+ (R03443, EC 1.2.1.38). Catalysed by N-acetyl-gamma-glutamyl-phosphate reductase: argC (JR80WH_000322).
- (R)-2-Methylmalate => 2-Methylmaleate. (R)-2-Methylmalate <=> 2-Methylmaleate + H2O (R03896, EC 4.2.1.35). Catalysed by 3-isopropylmalate/(R)-2-methylmalate dehydratase small subunit: leuD (JR80WH_000805).
- 2-Methylmaleate => D-erythro-3-Methylmalate. 2-Methylmaleate + H2O <=> D-erythro-3-Methylmalate (R03898, EC 4.2.1.35). Catalysed by 3-isopropylmalate/(R)-2-methylmalate dehydratase small subunit: leuD.
- D-erythro-3-Methylmalate => 2-Oxobutanoate. 2-Oxobutanoate + CO2 + NADH + H+ <=> D-erythro-3-Methylmalate + NAD+ (R00994, EC 1.1.1.85). Catalysed by 3-isopropylmalate dehydrogenase: leuB (JR80WH_000804).
- alpha-Isopropylmalate => 2-Isopropylmaleate. alpha-Isopropylmalate <=> 2-Isopropylmaleate + H2O (R03968, EC 4.2.1.33). Catalysed by 3-isopropylmalate/(R)-2-methylmalate dehydratase small subunit: leuD.
- 2-Isopropylmaleate => (2R,3S)-3-Isopropylmalate. (2R,3S)-3-Isopropylmalate <=> 2-Isopropylmaleate + H2O (R04001, EC 4.2.1.33). Catalysed by 3-isopropylmalate/(R)-2-methylmalate dehydratase small subunit: leuD.
- (2R,3S)-3-Isopropylmalate => (2S)-2-Isopropyl-3-oxosuccinate. (2R,3S)-3-Isopropylmalate + NAD+ <=> (2S)-2-Isopropyl-3-oxosuccinate + NADH + H+ (R04426, EC 1.1.1.85). Catalysed by 3-isopropylmalate dehydrogenase: leuB.
- Links 2-Oxoglutarate + L-Phenylalanine and L-Glutamate + Phenylpyruvate. L-Phenylalanine + 2-Oxoglutarate <=> Phenylpyruvate + L-Glutamate (R00694, EC 2.6.1.1). Catalysed by aspartate aminotransferase: JR80WH_000715.
- Links 2-Oxoglutarate + L-Tyrosine and L-Glutamate + 3-(4-Hydroxyphenyl)pyruvate. L-Tyrosine + 2-Oxoglutarate <=> 3-(4-Hydroxyphenyl)pyruvate + L-Glutamate (R00734, EC 2.6.1.1). Catalysed by aspartate aminotransferase: JR80WH_000715.
- 2-Oxoglutarate => Succinyl-CoA. 2 Reduced ferredoxin + Succinyl-CoA + CO2 + 2 H+ <=> 2 Oxidized ferredoxin + 2-Oxoglutarate + CoA (R01197, EC 1.2.7.11, 1.2.7.3). Catalysed by 2-oxoglutarate/2-oxoacid ferredoxin oxidoreductase subunit beta: JR80WH_001762.
- Pyruvate => Acetyl-CoA. 2 Reduced ferredoxin + Acetyl-CoA + CO2 + 2 H+ <=> 2 Oxidized ferredoxin + Pyruvate + CoA (R01196, EC 1.2.7.1, 1.2.7.11). Catalysed by pyruvate ferredoxin oxidoreductase alpha subunit: JR80WH_001754; 2-oxoglutarate/2-oxoacid ferredoxin oxidoreductase subunit beta: JR80WH_001762.
- 2-Oxobutanoate => Propanoyl-CoA. 2 Oxidized ferredoxin + 2-Oxobutanoate + CoA <=> 2 Reduced ferredoxin + Propanoyl-CoA + CO2 + 2 H+ (R01199, EC 1.2.7.1). Catalysed by pyruvate ferredoxin oxidoreductase alpha subunit: JR80WH_001754.
- Oxaloacetate <=> L-Aspartate. L-Aspartate + 2-Oxoglutarate <=> Oxaloacetate + L-Glutamate (R00355, EC 2.6.1.1). Catalysed by aspartate aminotransferase: JR80WH_000715.
- alpha-Isopropylmalate => (2R,3S)-3-Isopropylmalate. (2R,3S)-3-Isopropylmalate <=> alpha-Isopropylmalate (R10170, EC 4.2.1.33). Catalysed by 3-isopropylmalate/(R)-2-methylmalate dehydratase small subunit: leuD.
- (2R,3S)-3-Isopropylmalate => 4-Methyl-2-oxopentanoate. (2R,3S)-3-Isopropylmalate + NAD+ <=> 4-Methyl-2-oxopentanoate + CO2 + NADH + H+ (R10052, EC 1.1.1.85). Catalysed by 3-isopropylmalate dehydrogenase: leuB.

Modules complete in this genome:
- Ornithine biosynthesis, glutamate => ornithine (M00028)
